One subsystem of Lreu_from_iNF517_0531 (Lactobacillus_reuteri_MM41A_GEM), a genome-scale metabolic model of GEM for L.reuteri by templateiNF517: 7 reactions and 7 genes.
The model file names no subsystems; reactions are grouped by the subsystem or pathway that their identifiers have in BiGG, VMH, KEGG or MetaCyc, so a group may be only a fragment of its pathway.

reaction | equation | compartment | EC | gene rule | PMID
Aspartate-semialdehyde dehydrogenase | L-Aspartate 4-semialdehyde + NADP+ + Phosphate ⇌ 4-Phospho-L-aspartate + H+ + NADPH | cytosol | 1.2.1.11 | MBLCLPDI_00700 | -
Aspartate kinase | L-Aspartate + ATP ⇌ 4-Phospho-L-aspartate + ADP | cytosol | 2.7.2.4 | MBLCLPDI_00693 | -
Diaminopimelate decarboxylase | Meso-2,6-Diaminoheptanedioate + H+ → CO2 + L-Lysine | cytosol | 4.1.1.20 | MBLCLPDI_00694 | -
Dihydrodipicolinate synthase | L-Aspartate 4-semialdehyde + Pyruvate → 2,3-Dihydrodipicolinate + 2 H2O + H+ | cytosol | - | MBLCLPDI_00697 | -
Dihydrodipicolinate reductase (NADPH) | 2,3-Dihydrodipicolinate + H+ + NADPH → NADP+ + 2,3,4,5-Tetrahydrodipicolinate | cytosol | 1.3.1.26 | MBLCLPDI_00698 | -
Tetrahydrodipicolinate succinylase | H2O + Succinyl-CoA + 2,3,4,5-Tetrahydrodipicolinate → CoA + N-Succinyl-2-L-amino-6-oxoheptanedioate | cytosol | 2.3.1.117 | MBLCLPDI_00695 | -
Threonine aldolase | L-Threonine ⇌ Acetaldehyde + Glycine | cytosol | 4.1.2.48, 4.1.2.5 | MBLCLPDI_00504 | -

Subsystem: Threonine and Lysine Metabolism